SRR9275450.asm1 (Gibbons-Lab/2021_microbiome_course_data): Pentose and glucuronate interconversions
Organism: an organism or community that the file does not name
3 reactions and 2 genes.
The model file names no subsystems; reactions are grouped by the subsystem or pathway that their identifiers have in BiGG, VMH, KEGG or MetaCyc, so a group may be only a fragment of its pathway.

- Alpha-L-Arabinan (3 subunits) + 2 H2O => 3 L-Arabinose in the extracellular space. Alpha-N-arabinofuranosidase, encoded by k141_21_70.
- L-Arabinose + H+ + NADPH => L Arabinitol + NADP+ in the cytosol. Arabinose reductase (EC 1.1.1.2, 1.1.1.21), encoded by k141_61_1.
- ATP + D-Ribulose => ADP + H+ + D-Ribulose 5-phosphate in the cytosol. D-ribulokinase (D-ribulose) (EC 2.7.1.16, 2.7.1.47), no gene assigned.

Genes: k141_21_70, k141_61_1